One subsystem of AGORA2 Staphylococcus aureus M0687, a genome-scale metabolic model of Staphylococcus aureus M0687, version 2.01: 3 reactions and 1 gene.

1. salicylate,NADH:oxygen oxidoreductase, EC 1.14.13.1
   4-Hydroxymethylsalicylate + 2 H+ + NADH + O2 → 4-Hydroxymethylcatechol + CO2 + H2O + NAD+  (cytosol)
   Genes: U37_RS14515

2. salicylate,NADH:oxygen oxidoreductase, EC 1.14.13.1
   2 H+ + m-Cresotic acid + NADH + O2 → 4-Methylcatechol + CO2 + H2O + NAD+  (cytosol)
   Genes: U37_RS14515

3. salicylate,NADH:oxygen oxidoreductase, EC 1.14.13.1
   3-Methylsalicylate + 2 H+ + NADH + O2 → 3-Methylcatechol + CO2 + H2O + NAD+  (cytosol)
   Genes: U37_RS14515

Subsystem: Naphthalene degradation